One subsystem of AGORA2 Streptococcus pneumoniae 7879 04, a genome-scale metabolic model of Streptococcus pneumoniae 7879 04, version 2.01: 157 reactions and 105 genes.

1. Demand for ATP, Cytosolic
   ATP + H2O => ADP + H+ + phosphate  (cytosol)

2. DNA replication
   => DNA replication  (cytosol)
   Genes: CN42_RS07970 and CN42_RS11120 and CN42_RS09675 and CN42_RS08460 and CN42_RS08605 and CN42_RS09920 and CN42_RS09335 and unknown gene and CN42_RS08700 and unknown gene and CN42_RS07895 and CN42_RS10335 and CN42_RS13985 and CN42_RS09730 and CN42_RS09740 and CN42_RS13980 and CN42_RS11825 and CN42_RS09520 and CN42_RS11250 and CN42_RS08480 and unknown gene and CN42_RS11820 and CN42_RS07040

3. Protein biosynthesis
   => Protein biosynthesis  (cytosol)
   Genes: CN42_RS13170 and CN42_RS04090 and CN42_RS13905 and CN42_RS04765 and CN42_RS09810 and CN42_RS07550 and CN42_RS04895 and CN42_RS10020 and CN42_RS13270 and CN42_RS09230 and CN42_RS07410 and (CN42_RS09175 or CN42_RS12760 or CN42_RS13445) and CN42_RS06200 and CN42_RS04775 and CN42_RS13835 and CN42_RS06250 and CN42_RS09235 and CN42_RS13130 and CN42_RS06805 and CN42_RS04710 and CN42_RS04790 and CN42_RS04685 and CN42_RS04675 and CN42_RS10345 and CN42_RS04740 and CN42_RS06310 and CN42_RS06480 and CN42_RS07140 and CN42_RS04970 and CN42_RS10340 and CN42_RS11245 and CN42_RS05620 and CN42_RS06260 and CN42_RS13340 and CN42_RS07085 and CN42_RS04725 and CN42_RS07695 and CN42_RS04795 and CN42_RS04975 and CN42_RS05625 and CN42_RS04750 and CN42_RS04770 and CN42_RS07145 and unknown gene and CN42_RS04805 and CN42_RS04680 and CN42_RS04705 and CN42_RS05090 and CN42_RS04735 and CN42_RS05640 and CN42_RS07690 and CN42_RS0102435 and CN42_RS12645 and CN42_RS05615 and CN42_RS04720 and CN42_RS13380 and unknown genes and CN42_RS04715 and CN42_RS04760 and CN42_RS08510 and CN42_RS04745 and CN42_RS10330 and unknown gene and CN42_RS04730 and CN42_RS04690 and CN42_RS10755 and CN42_RS13440 and CN42_RS04695 and CN42_RS05095 and CN42_RS07720 and CN42_RS04700 and CN42_RS07750 and CN42_RS04755 and CN42_RS05505 and CN42_RS10890 and CN42_RS10730

4. RNA transcription
   => RNA transcription  (cytosol)
   Genes: CN42_RS08055 and CN42_RS10070 and CN42_RS10425 and CN42_RS07965 and unknown gene and CN42_RS08060 and unknown gene and CN42_RS12915 and CN42_RS12490 and CN42_RS08695 and unknown gene and CN42_RS06120 and CN42_RS04800

Boundary reactions, cytosol, leaves the system: 5-deoxyribose; 5-Methylthio-D-ribose; Hydroquinone; Sodium; L-homocysteine; Ubiquinol-8; teichuronic acid (GlcA + GalNac, 45 repeating unit).

Boundary reactions, cytosol, both ways: 4,5-dihydroxy-2,3-pentanedione; Produced biomass; Peptidoglycan polymer (n-1 subunits).

Boundary reactions, extracellular space, both ways: meso-2,6-Diaminoheptanedioate; 4-Aminobenzoate; 4-Amino-5-hydroxymethyl-2-methylpyrimidine; 7-Aminoclonazepam; Tyr-194 of apo-glycogenin protein (primer for glycogen synthesis); Acetate; Acetaldehyde; N-acetyl-D-glucosamine; N-acetylneuraminate; Adenine; Adenosylcobalamin; L-alanine; L-alanyl-L-aspartate; L-alanyl-L-glutamine; L-alanyl-L-glutamate; L-alanylglycine; L-alanyl-L-histidine; L-alanyl-L-leucine; L-alanyl-L-threonine; 7-Amino Nitrozepam; L-arabinose; Arbutin; L-arginine; L-asparagine; L-aspartate; Biotin; calcium(2+); Cadmium; cellobiose; L-cysteinylglycine; Chloramphenicol; Chloride; Carbon dioxide; Co2+; Cu2+; L-cysteine; Clonazepam; Gemcitabine; 2,2-Difluorodeoxyuridine; Ethanol; formaldehyde; Fe2+; Fe3+; Folate; Formate; D-Fructose; D-Galactose; galactitol; D-Glucosamine; glycolaldehyde; D-glucose; D-glucuronate; L-glutamine; L-glutamate; Glycine; Glycyl-L-asparagine; Glycyl-L-aspartate; glycine betaine; Glycerol; Gly-Cys; Glycyl-L-glutamine; Glycyl-L-glutamate; glycogen, structure 2 (glycogenin-1,6-{7[1,4-Glc], 4[1,4-Glc]}); glycogen, structure 4 (glycogenin-1,6-{2[1,4-Glc], [1,4-Glc]}); glycogen, structure 5 (glycogenin-2[1,4-Glc]); Glycylleucine; Glycyl-L-methionine; Glycylphenylalanine; Glycylproline; Glycyl-L-tyrosine; proton; Water; Hydrogen sulfide; hyaluronan; hyaluronan degradation product 1; hyaluronan biosynthesis, precursor 1; Hg2+; L-histidine; L-isoleucine; Chicory inulin; potassium; Kestose (2 fru, 1 glc inulin-type fructo-oligosaccharide); Kestopentaose (4 fru, 1 glc inulin-type fructo-oligosaccharide); Kestotetraose (3 fru, 1 glc inulin-type fructo-oligosaccharide); L-lactate; Lactulose; Lactose; L-leucine; L-lysine; Maltose; Maltohexaose; maltotriose; D-Mannose; mannotriose (beta-1,4); D-Methionine; L-methionine; L-methionyl-L-alanine; L-methionine-R-sulfoxide; L-Methionine Sulfoxide; magnesium; Mn2+; D-Mannitol; Menaquinone 7; Sodium; Nicotinate; Nicotinamide; Nitrosochloramphenicol; Ammonium; NMN; Nitrate; Nitrazepam, Benzalin, Neozepam; O2; Ornithine; Lead; L-phenylalanine; Protoheme; hydrogenphosphate; (R)-Pantothenate; L-proline; Putrescine; Pyridoxine; Ubiquinone-8; Raffinose; Riboflavin; Salicin; D-glucitol; sulfate; Spermidine; Succinate; Sucrose; Thiamin; L-threonine; trimethylamine; Trimethylamine N-oxide; Trehalose; L-tryptophan; L-tyrosine; uracil; Urea; L-valine; Xanthine; aldehydo-D-xylose; Zinc.

Subsystem: Exchange/demand reaction